Pathway: Metabolic pathways - Brachyistius frenatus (kelp perch) (part 11 of 12)
KEGG pathway bfre01100
Organism: Brachyistius frenatus (kelp perch) (Eukaryotes > Animals > Fishes > other Teleostei)
Derived from the reference map by orthology, which does not show that the pathway is active here.

Further reactions:
- N-Methylhistamine <=> Methylimidazole acetaldehyde. N-Methylhistamine + H2O + Oxygen <=> Methylimidazole acetaldehyde + Ammonia + Hydrogen peroxide (R04674, EC 1.4.3.22, 1.4.3.4). Catalysed by monoamine oxidase: 138624710, maoa; diamine oxidase: aoc1.
- Methylimidazole acetaldehyde <=> Methylimidazoleacetic acid. Methylimidazole acetaldehyde + NAD+ + H2O <=> Methylimidazoleacetic acid + NADH + H+ (R04996, EC 1.2.1.5). Catalysed by aldehyde dehydrogenase (NAD(P)+): aldh3b4, aldh3b1.
- 5alpha-Pregnane-3,20-dione <=> Progesterone. 5alpha-Pregnane-3,20-dione + NADP+ <=> Progesterone + NADPH + H+ (R02208, EC 1.3.1.22). Catalysed by 3-oxo-5-alpha-steroid 4-dehydrogenase 1: srd5a1; 3-oxo-5-alpha-steroid 4-dehydrogenase 2: srd5a2a; 3-oxo-5-alpha-steroid 4-dehydrogenase 3 / polyprenol reductase: srd5a3.
- Prostaglandin H2 <=> Prostaglandin G2. Prostaglandin H2 + Acceptor + H2O <=> Prostaglandin G2 + Reduced acceptor (R00073, EC 1.14.99.1). Catalysed by prostaglandin-endoperoxide synthase 1: ptgs1 (138625530), pdcl (138630995); prostaglandin-endoperoxide synthase 2: ptgs2b (138632501).
- Prostaglandin G2 <=> Arachidonate. Arachidonate + 2 Oxygen <=> Prostaglandin G2 (R01590, EC 1.14.99.1). Catalysed by prostaglandin-endoperoxide synthase 1: ptgs1, pdcl; prostaglandin-endoperoxide synthase 2: ptgs2b.
- Arachidonate <=> Phosphatidylcholine. Phosphatidylcholine + H2O <=> 1-Acyl-sn-glycero-3-phosphocholine + Arachidonate (R01317, EC 3.1.1.4). Catalysed by secretory phospholipase A2: pla2g12a, pla2g12b, 138621521, pla2g3, 138624670, 138625624, 138625676, proca1, pla2g10, 138634647; phospholipase B1, membrane-associated: 138625937, 138626706, 138630231; cytosolic phospholipase A2: pla2g4ab, 138634577, pla2g4f.2; calcium-independent phospholipase A2: pla2g6; HRAS-like suppressor 3: 138618619, 138633371, plaat1l.
- Arachidonate <=> 12(S)-HPETE. Arachidonate + Oxygen <=> 12(S)-HPETE (R01596, EC 1.13.11.31). Catalysed by arachidonate 12-lipoxygenase: alox12 (138636618).
- 14,15-EET <=> 14,15-DHET. 14,15-EET + H2O <=> 14,15-DHET (R07108, EC 3.3.2.10). Catalysed by soluble epoxide hydrolase / lipid-phosphate phosphatase: ephx2.
- 11,12-EET <=> 11,12-DHET. 11,12-EET + H2O <=> 11,12-DHET (R07109, EC 3.3.2.10). Catalysed by soluble epoxide hydrolase / lipid-phosphate phosphatase: ephx2.
- 8,9-EET <=> 8,9-DHET. 8,9-EET + H2O <=> 8,9-DHET (R07110, EC 3.3.2.10). Catalysed by soluble epoxide hydrolase / lipid-phosphate phosphatase: ephx2.
- 5,6-EET <=> 5,6-DHET. 5,6-EET + H2O <=> 5,6-DHET (R07111, EC 3.3.2.10). Catalysed by soluble epoxide hydrolase / lipid-phosphate phosphatase: ephx2.
- Prostaglandin H2 <=> Prostaglandin I2 (R02267, EC 5.3.99.4). Catalysed by prostacyclin synthase: ptgis (138616420), 138636919.
- Prostaglandin D2 <=> Prostaglandin H2. Prostaglandin H2 <=> Prostaglandin D2 (R02266, EC 5.3.99.2). Catalysed by prostaglandin-H2 D-isomerase: ptgdsb.1 (138624972), 138629529.
- Thromboxane A2 <=> Prostaglandin H2. Prostaglandin H2 <=> Thromboxane A2 (R02268, EC 5.3.99.5). Catalysed by thromboxane-A synthase: tbxas1 (138624785).
- Nicotinamide-beta-riboside <=> Nicotinamide. Nicotinamide-beta-riboside + Orthophosphate <=> Nicotinamide + alpha-D-Ribose 1-phosphate (R02294, EC 2.4.2.1). Catalysed by purine-nucleoside phosphorylase: pnp5b, pnp4a, pnp4b, pnp5a, pnp6.
- Nicotinamide-beta-riboside <=> Nicotinamide D-ribonucleotide. Nicotinamide D-ribonucleotide + H2O <=> Nicotinamide-beta-riboside + Orthophosphate (R02323, EC 3.1.3.5). Catalysed by 5'-nucleotidase: nt5c2a, 138615045, nt5c2l1, nt5c1aa, nt5c2b, 138626095, 138626700, 138632956; 5'-nucleotidase: 138633037.
- Nicotinamide D-ribonucleotide <=> NAD+. NAD+ + H2O <=> AMP + Nicotinamide D-ribonucleotide (R00103, EC 3.6.1.22, 3.6.1.9). Catalysed by ectonucleotide pyrophosphatase/phosphodiesterase family member 1/3: 138627735, enpp1; NAD+ diphosphatase: nudt12, nudt13.
- Nicotinamide D-ribonucleotide <=> NAD+. ATP + Nicotinamide D-ribonucleotide <=> Diphosphate + NAD+ (R00137, EC 2.7.7.1, 2.7.7.18). Catalysed by nicotinamide mononucleotide adenylyltransferase: 138615395, nmnat3, nmnat2.
- Nicotinamide D-ribonucleotide <=> Nicotinamide. Nicotinamide D-ribonucleotide + Diphosphate <=> Nicotinamide + 5-Phospho-alpha-D-ribose 1-diphosphate (R01271, EC 2.4.2.12). Catalysed by nicotinamide phosphoribosyltransferase: nampt2 (138623630), nampt1 (138627094).
- Nicotinamide-beta-riboside <=> Nicotinamide D-ribonucleotide. ATP + Nicotinamide-beta-riboside <=> ADP + Nicotinamide D-ribonucleotide (R02324, EC 2.7.1.22). Catalysed by nicotinamide/nicotinate riboside kinase: 138617405, mibp, nmrk1, mibp2.
- Bilirubin <=> Bilirubin beta-diglucuronide. 2 UDP-glucuronate + Bilirubin <=> 2 UDP + Bilirubin beta-diglucuronide (R02389, EC 2.4.1.17). Catalysed by glucuronosyltransferase: 138616269, 138625539, ugt5d1, ugt5g1.
- Bilirubin <=> Biliverdin. Bilirubin + NAD+ <=> Biliverdin + NADH + H+ (R02391, EC 1.3.1.24). Catalysed by biliverdin reductase: blvra (138637250); biliverdin reductase / flavin reductase: blvrb (138632581).
- Bilirubin <=> Biliverdin. Bilirubin + NADP+ <=> Biliverdin + NADPH + H+ (R02393, EC 1.3.1.24). Catalysed by biliverdin reductase: blvra; biliverdin reductase / flavin reductase: blvrb.
- Cysteamine <=> Hypotaurine. Cysteamine + Oxygen <=> Hypotaurine (R02467, EC 1.13.11.19). Catalysed by cysteamine dioxygenase: adoa (138626872), adob (138627146).
- Deoxycytidine <=> Deoxyuridine. Deoxycytidine + H2O <=> Deoxyuridine + Ammonia (R02485, EC 3.5.4.5). Catalysed by cytidine deaminase: cdab, 138632989.
- Deoxyuridine <=> dUMP. ATP + Deoxyuridine <=> ADP + dUMP (R02099, EC 2.7.1.21). Catalysed by thymidine kinase: tk1, tk2.
- Deoxyuridine <=> dUMP. dUMP + H2O <=> Deoxyuridine + Orthophosphate (R02102, EC 3.1.3.5, 3.1.3.89). Catalysed by 5'-nucleotidase: nt5c2a, 138615045, nt5c2l1, nt5c1aa, nt5c2b, 138626095, 138626700, 138632956; 5'-deoxynucleotidase: hddc2; 5'-nucleotidase: 138633037.
- Deoxyuridine <=> Uracil. Deoxyuridine + Orthophosphate <=> Uracil + 2-Deoxy-D-ribose 1-phosphate (R02484, EC 2.4.2.3, 2.4.2.4, 2.4.2.1). Catalysed by uridine phosphorylase: upp1, upp2; thymidine phosphorylase: tymp; purine-nucleoside phosphorylase: pnp5b, pnp4a, pnp4b, pnp5a, pnp6.
- (R)-Lactaldehyde <=> Methylglyoxal. (R)-Lactaldehyde + NAD+ <=> Methylglyoxal + NADH + H+ (R02527, EC 1.1.1.79). Catalysed by glyoxylate/hydroxypyruvate reductase: grhprb, grhpra.
- Prostaglandin E2 <=> Prostaglandin H2. Prostaglandin H2 <=> Prostaglandin E2 (R02265, EC 5.3.99.3). Catalysed by microsomal prostaglandin-E synthase 2: ptgesl (138636244); microsomal prostaglandin-E synthase 1: ptges (138630977); cytosolic prostaglandin-E synthase: ptges3a (138615332), 138635469.
- N-Trimethyl-2-aminoethylphosphonate <=> CMP-N-trimethyl-2-aminoethylphosphonate. CTP + N-Trimethyl-2-aminoethylphosphonate <=> Diphosphate + CMP-N-trimethyl-2-aminoethylphosphonate (R02590, EC 2.7.7.15). Catalysed by choline-phosphate cytidylyltransferase: pcyt1ba, pcyt1aa, 138629531.
- CMP-N-trimethyl-2-aminoethylphosphonate <=> Diacylglyceryl-N-trimethyl-2-aminoethylphosphonate. CMP-N-trimethyl-2-aminoethylphosphonate + 1,2-Diacyl-sn-glycerol <=> CMP + Diacylglyceryl-N-trimethyl-2-aminoethylphosphonate (R04922, EC 2.7.8.2). Catalysed by diacylglycerol cholinephosphotransferase: chpt1; choline/ethanolamine phosphotransferase: cept1b.
- beta-D-Fructose 2,6-bisphosphate <=> beta-D-Fructose 6-phosphate. beta-D-Fructose 2,6-bisphosphate + H2O <=> beta-D-Fructose 6-phosphate + Orthophosphate (R02731, EC 3.1.3.46). Catalysed by 6-phosphofructo-2-kinase / fructose-2,6-biphosphatase 3: pfkfb3 (138621806); fructose-2,6-bisphosphatase: tigara (138624816), tigarb (138628189).
- beta-D-Fructose 6-phosphate <=> alpha-D-Glucose 6-phosphate. alpha-D-Glucose 6-phosphate <=> beta-D-Fructose 6-phosphate (R02740, EC 5.3.1.9). Catalysed by glucose-6-phosphate isomerase: gpib, 138631751.
- 2-Deoxy-D-ribose 1-phosphate <=> 2-Deoxy-D-ribose 5-phosphate (R02749, EC 5.4.2.7). Catalysed by phosphoglucomutase / phosphopentomutase: pgm2.
- 2-Deoxy-D-ribose 5-phosphate <=> D-Glyceraldehyde 3-phosphate. 2-Deoxy-D-ribose 5-phosphate <=> D-Glyceraldehyde 3-phosphate + Acetaldehyde (R01066, EC 4.1.2.4). Catalysed by deoxyribose-phosphate aldolase: dera (138631302).
- 2-Deoxy-D-ribose 5-phosphate <=> Deoxyribose. 2-Deoxy-D-ribose 5-phosphate + ADP <=> Deoxyribose + ATP (R02750, EC 2.7.1.15). Catalysed by ribokinase: rbks.
- 3-Oxoacyl-[acyl-carrier protein] <=> (3R)-3-Hydroxyacyl-[acyl-carrier protein]. (3R)-3-Hydroxyacyl-[acyl-carrier protein] + NADP+ <=> 3-Oxoacyl-[acyl-carrier protein] + NADPH + H+ (R02767, EC 1.1.1.-). Catalysed by carbonyl reductase 4 / 3-oxoacyl-[acyl-carrier protein] reductase beta subunit: cbr4.
- (3R)-3-Hydroxyacyl-[acyl-carrier protein] <=> trans-2,3-Dehydroacyl-[acyl-carrier protein]. (3R)-3-Hydroxyacyl-[acyl-carrier protein] <=> trans-2,3-Dehydroacyl-[acyl-carrier protein] + H2O (R10208, EC 4.2.1.-). Catalysed by 3-hydroxyacyl-thioester dehydratase, animal type: 138630767.
- P1,P4-Bis(5'-xanthosyl) tetraphosphate <=> XTP. P1,P4-Bis(5'-xanthosyl) tetraphosphate + H2O <=> XTP + Xanthosine 5'-phosphate (R02805, EC 3.6.1.17). Catalysed by bis(5'-nucleosidyl)-tetraphosphatase: nudt2.
- XTP <=> Xanthosine 5'-phosphate. XTP + H2O <=> Xanthosine 5'-phosphate + Diphosphate (R02720, EC 3.6.1.66). Catalysed by XTP/dITP diphosphohydrolase: itpa.
- 21-Deoxycortisol <=> Cortisol. 21-Deoxycortisol + [Reduced NADPH---hemoprotein reductase] + Oxygen <=> Cortisol + [Oxidized NADPH---hemoprotein reductase] + H2O (R02838, EC 1.14.14.16). Catalysed by steroid 21-monooxygenase: cyp21a2.
- 5-Hydroxyindoleacetaldehyde <=> Serotonin. Serotonin + H2O + Oxygen <=> 5-Hydroxyindoleacetaldehyde + Ammonia + Hydrogen peroxide (R02908, EC 1.4.3.4). Catalysed by monoamine oxidase: 138624710, maoa.
- Pantetheine <=> Pantetheine 4'-phosphate. ATP + Pantetheine <=> ADP + Pantetheine 4'-phosphate (R02971, EC 2.7.1.33). Catalysed by type II pantothenate kinase: pank2, pank1a.
- Leukotriene B4 <=> Leukotriene A4. Leukotriene A4 + H2O <=> Leukotriene B4 (R03057, EC 3.3.2.6). Catalysed by leukotriene-A4 hydrolase: lta4h (138636218).
- Leukotriene A4 <=> 5(S)-HPETE. 5(S)-HPETE <=> Leukotriene A4 + H2O (R03058, EC 1.13.11.34). Catalysed by arachidonate 5-lipoxygenase: alox5a (138617557).
- 5(S)-HPETE <=> Arachidonate. Arachidonate + Oxygen <=> 5(S)-HPETE (R01595, EC 1.13.11.34). Catalysed by arachidonate 5-lipoxygenase: alox5a.
- 5(S)-HPETE <=> 5(S)-HETE. 2 Glutathione + 5(S)-HPETE <=> Glutathione disulfide + 5(S)-HETE + H2O (R07034, EC 1.11.1.12). Catalysed by phospholipid-hydroperoxide glutathione peroxidase: gpx4a, 138625275.
- Leukotriene C4 <=> Leukotriene A4. Leukotriene A4 + Glutathione <=> Leukotriene C4 (R03059, EC 4.4.1.20). Catalysed by leukotriene-C4 synthase: ltc4s (138635495).
- 3-Mercaptolactate <=> Mercaptopyruvate. 3-Mercaptolactate + NAD+ <=> Mercaptopyruvate + NADH + H+ (R03104, EC 1.1.1.27). Catalysed by L-lactate dehydrogenase: 138614867, ldhbb, ldha.
- N-Formyl-L-aspartate <=> L-Aspartate. N-Formyl-L-aspartate + H2O <=> Formate + L-Aspartate (R00526, EC 3.5.1.15). Catalysed by aspartoacylase: aspa.
- 4-Trimethylammoniobutanal <=> 4-Trimethylammoniobutanoate. 4-Trimethylammoniobutanal + NAD+ + H2O <=> 4-Trimethylammoniobutanoate + NADH + H+ (R03283, EC 1.2.1.3, 1.2.1.47). Catalysed by aldehyde dehydrogenase (NAD+): aldh16a1, 138631999, aldh3a2b, 138636739, 138636740; aldehyde dehydrogenase family 9 member A1: aldh9a1b, aldh9a1a.1; aldehyde dehydrogenase family 7 member A1: aldh7a1.
- 4-Trimethylammoniobutanoate <=> Carnitine. 4-Trimethylammoniobutanoate + 2-Oxoglutarate + Oxygen <=> Carnitine + Succinate + CO2 (R02397, EC 1.14.11.1). Catalysed by gamma-butyrobetaine dioxygenase: bbox1 (138624882).
- Pseudouridine <=> Pseudouridine 5'-phosphate. ATP + Pseudouridine <=> ADP + Pseudouridine 5'-phosphate (R03315, EC 2.7.1.83). Catalysed by pseudouridylate synthase / pseudouridine kinase: 138619029.
- D-myo-Inositol 1,3-bisphosphate <=> Inositol 1-phosphate. D-myo-Inositol 1,3-bisphosphate + H2O <=> Inositol 1-phosphate + Orthophosphate (R03330, EC 3.1.3.64). Catalysed by myotubularin: mtm1.
- Protein lysine <=> Procollagen 5-hydroxy-L-lysine. Protein lysine + 2-Oxoglutarate + Oxygen <=> Procollagen 5-hydroxy-L-lysine + Succinate + CO2 (R03376, EC 1.14.11.4). Catalysed by procollagen-lysine,2-oxoglutarate 5-dioxygenase 1: plod1a (138636908); procollagen-lysine,2-oxoglutarate 5-dioxygenase 2: plod2 (138623800); lysyl hydroxylase/galactosyltransferase/glucosyltransferase: plod3 (138636712).
- Procollagen 5-hydroxy-L-lysine <=> 5-(D-Galactosyloxy)-L-lysine-procollagen. UDP-alpha-D-galactose + Procollagen 5-hydroxy-L-lysine <=> UDP + 5-(D-Galactosyloxy)-L-lysine-procollagen (R03380, EC 2.4.1.50). Catalysed by collagen beta-1,O-galactosyltransferase: colgalt2b (138618903), colgalt1a (138623454), cercam (138623719), 138629085, 138630309; lysyl hydroxylase/galactosyltransferase/glucosyltransferase: plod3.
- L-Hydroxylysine <=> 5-Phosphooxy-L-lysine. GTP + L-Hydroxylysine <=> GDP + 5-Phosphooxy-L-lysine (R03378, EC 2.7.1.81). Catalysed by hydroxylysine kinase: hykk.2 (138622990).
- 5-Phosphooxy-L-lysine <=> L-2-Aminoadipate 6-semialdehyde. 5-Phosphooxy-L-lysine + H2O <=> L-2-Aminoadipate 6-semialdehyde + Ammonia + Orthophosphate (R10270, EC 4.2.3.134). Catalysed by 5-phosphonooxy-L-lysine phospho-lyase: phykpl (138620133).
- 1-(1-Alkenyl)-sn-glycero-3-phosphoethanolamine <=> sn-Glycero-3-phosphoethanolamine. 1-(1-Alkenyl)-sn-glycero-3-phosphoethanolamine + H2O <=> Aldehyde + sn-Glycero-3-phosphoethanolamine (R03415, EC 3.3.2.2). Catalysed by alkenylglycerophosphocholine hydrolase: tmem86a (138622810), tmem86b (138627731).
- N6,N6,N6-Trimethyl-L-lysine <=> (3S)-3-Hydroxy-N6,N6,N6-trimethyl-L-lysine. N6,N6,N6-Trimethyl-L-lysine + 2-Oxoglutarate + Oxygen <=> (3S)-3-Hydroxy-N6,N6,N6-trimethyl-L-lysine + Succinate + CO2 (R03451, EC 1.14.11.8). Catalysed by trimethyllysine dioxygenase: tmlhe (138622092).
- 1D-myo-Inositol 3,4,5,6-tetrakisphosphate <=> 1D-myo-Inositol 1,3,4,5,6-pentakisphosphate. ATP + 1D-myo-Inositol 3,4,5,6-tetrakisphosphate <=> ADP + 1D-myo-Inositol 1,3,4,5,6-pentakisphosphate (R03479, EC 2.7.1.134). Catalysed by inositol-1,3,4-trisphosphate 5/6-kinase / inositol-tetrakisphosphate 1-kinase: 138618544, itpk1b.
- Phylloquinone <=> Vitamin K1 epoxide. Phylloquinone + Oxidized dithiothreitol + H2O <=> Vitamin K1 epoxide + Dithiothreitol (R03511, EC 1.17.4.4). Catalysed by vitamin-K-epoxide reductase (warfarin-sensitive): vkorc1 (138616974), vkorc1l1 (138622128).
- Vitamin K1 epoxide <=> Phylloquinol. Gla protein + Vitamin K1 epoxide + H2O <=> Gla protein precursor + Phylloquinol + CO2 + Oxygen (R05144, EC 4.1.1.90). Catalysed by vitamin K-dependent gamma-carboxylase: ggcx (138623266).
- 2-Hydroxyglutarate <=> 2-Oxoglutarate. 2-Hydroxyglutarate + FAD <=> 2-Oxoglutarate + FADH2 (R03534, EC 1.1.99.2). Catalysed by 2-hydroxyglutarate dehydrogenase: l2hgdh (138632267).
- Carbamate <=> Carbamoyl phosphate. ATP + Carbamate <=> ADP + Carbamoyl phosphate (R01395, EC 6.3.5.5). Catalysed by carbamoyl-phosphate synthase / aspartate carbamoyltransferase / dihydroorotase: cad.
- L-Selenocysteine <=> L-Alanine + Hydrogen selenide. L-Selenocysteine + Reduced acceptor <=> Hydrogen selenide + L-Alanine + Acceptor (R03599, EC 4.4.1.16). Catalysed by selenocysteine lyase: scly (138624105).
- Hydrogen selenide <=> Selenophosphoric acid. ATP + Hydrogen selenide + H2O <=> AMP + Selenophosphoric acid + Orthophosphate (R03595, EC 2.7.9.3). Catalysed by selenide, water dikinase: sephs1 (138622901), sephs3 (138626644).
- Selenophosphoric acid <=> L-Selenocysteinyl-tRNA(Sec). O-Phosphoseryl-tRNA(Sec) + Selenophosphoric acid + H2O <=> L-Selenocysteinyl-tRNA(Sec) + 2 Orthophosphate (R08224, EC 2.9.1.2). Catalysed by O-phospho-L-seryl-tRNASec:L-selenocysteinyl-tRNA synthase: sepsecs (138624723).
- Linoleate <=> Phosphatidylcholine. Phosphatidylcholine + H2O <=> 1-Acyl-sn-glycero-3-phosphocholine + Linoleate (R07064, EC 3.1.1.4). Catalysed by secretory phospholipase A2: pla2g12a, pla2g12b, 138621521, pla2g3, 138624670, 138625624, 138625676, proca1, pla2g10, 138634647; phospholipase B1, membrane-associated: 138625937, 138626706, 138630231; cytosolic phospholipase A2: pla2g4ab, 138634577, pla2g4f.2; calcium-independent phospholipase A2: pla2g6; HRAS-like suppressor 3: 138618619, 138633371, plaat1l.
- Glutaminyl-tRNA <=> L-Glutamine. ATP + L-Glutamine + tRNA(Gln) <=> AMP + Diphosphate + Glutaminyl-tRNA (R03652, EC 6.1.1.18). Catalysed by glutaminyl-tRNA synthetase: qars1 (138636221).
- L-Dopachrome <=> 5,6-Dihydroxyindole-2-carboxylate (R03673, EC 5.3.3.12). Catalysed by dopachrome tautomerase: dct (138623122).
- 5,6-Dihydroxyindole-2-carboxylate <=> 5,6-Indolequinone-2-carboxylic acid. 2 5,6-Dihydroxyindole-2-carboxylate + Oxygen <=> 2 5,6-Indolequinone-2-carboxylic acid + 2 H2O (R08965, EC 1.14.18.-). Catalysed by tyrosinase-related protein 1: tyrp1b (138620175), 138624748.
- 5,6-Dihydroxyindole <=> Indole-5,6-quinone. 2 5,6-Dihydroxyindole + Oxygen <=> 2 Indole-5,6-quinone + 2 H2O (R04884, EC 1.14.18.1). Catalysed by tyrosinase: tyr, 138634949.
- 2-Dehydro-3-deoxy-L-fuconate <=> L-Fuconate. L-Fuconate <=> 2-Dehydro-3-deoxy-L-fuconate + H2O (R03688, EC 4.2.1.68). Catalysed by L-fuconate dehydratase: enosf1 (138619690).
- Aminoacetone <=> Methylglyoxal. Aminoacetone + H2O + Oxygen <=> Methylglyoxal + Ammonia + Hydrogen peroxide (R02529, EC 1.4.3.21, 1.4.3.4). Catalysed by monoamine oxidase: 138624710, maoa; primary-amine oxidase: aoc2.
- Linoleoyl-CoA <=> gamma-Linolenoyl-CoA. Linoleoyl-CoA + 2 Ferrocytochrome b5 + Oxygen + 2 H+ <=> gamma-Linolenoyl-CoA + 2 Ferricytochrome b5 + 2 H2O (R03814, EC 1.14.19.3). Catalysed by acyl-CoA 6-desaturase (Delta-6 desaturase): fads2 (138626554).
- Phylloquinone <=> Phylloquinol. Phylloquinone + NADH + H+ <=> Phylloquinol + NAD+ (R03816, EC 1.6.5.2). Catalysed by NAD(P)H dehydrogenase (quinone): nqo1.
- Protein lysine <=> Protein N6-methyl-L-lysine. Protein lysine + S-Adenosyl-L-methionine <=> Protein N6-methyl-L-lysine + S-Adenosyl-L-homocysteine (R03875, EC 2.1.1.354, 2.1.1.355, 2.1.1.356, 2.1.1.357, 2.1.1.359, 2.1.1.360, 2.1.1.361, 2.1.1.364, 2.1.1.367, 2.1.1.370, 2.1.1.371, 2.1.1.60). Catalysed by [histone H3]-lysine9 N-methyltransferase (ecotropic virus integration site 1 protein): mecom (138636472); [histone H3]-lysine4 N-trimethyltransferase ASH1L: ash1l (138617879), 138619435; [histone H3]-lysine4 N-trimethyltransferase MLL1: kmt2a (138616114); [histone H3]-lysine4 N-trimethyltransferase MLL3: kmt2cb (138617229), kmt2ca (138633782); [histone H3]-lysine4 N-trimethyltransferase MLL5: kmt2e (138628183); [histone H3]-lysine9 N-trimethyltransferase SUV39H: 138614732; [histone H3]-lysine9 N-trimethyltransferase EHMT: ehmt2 (138617437), ehmt1b (138625057), ehmt1a (138633693); [histone H3]-lysine4 N-trimethyltransferase SETD1: setd1a (138632140), setd1ba (138636418); [histone H3]-lysine36 N-trimethyltransferase: setd2 (138619544); [histone H3]-lysine36 N-dimethyltransferase NSD2: nsd2 (138633370); [histone H3]-lysine4 N-dimethyltransferase / [histone H3]-lysine27 N-dimethyltransferase: nsd3 (138626260); [histone H3]-lysine4/36 N-trimethyltransferase SMYD: smyd1a (138614580), smyd2a (138618167), smyd3 (138618184), 138619814, smyd1b (138621490); [histone H3]-lysine79 N-trimethyltransferase: dot1l (138618895); [histone H4]-lysine20 N-methyltransferase SETD8: kmt5aa (138622294), kmt5ab (138634553); [histone H3]-lysine27 N-trimethyltransferase EZH2: ezh2 (138625750); [histone H3]-lysine4 N-methyltransferase: setd7 (138626201); [histone H3]-lysine9 N-trimethyltransferase PRDM2: prdm2a (138615436), prdm2b (138616489); [histone H3]-lysine36 N-dimethyltransferase SETMAR: setmar (138630165); [histone H3]-lysine4 N-trimethyltransferase MLL4: kmt2ba (138618253), kmt2bb (138619614); [histone H3]-lysine36 N-dimethyltransferase NSD1: nsd1a (138620118), nsd1b (138627334); [histone H3]-lysine27 N-trimethyltransferase EZH1: ezh1 (138630422); [histone H3]-lysine9 N-trimethyltransferase SETDB2: setdb2 (138634373); calmodulin-lysine N-methyltransferase: camkmt (138617750); [histone H4]-lysine20 N-methyltransferase PRDM6: prdm6 (138625231); [histone H3]-lysine4 N-trimethyltransferase PRDM7/9: 138633628; [histone H3]-lysine9 N-methyltransferase: prdm16 (138615438).
- Protein N6-methyl-L-lysine <=> Protein N6,N6-dimethyl-L-lysine. S-Adenosyl-L-methionine + Protein N6-methyl-L-lysine <=> S-Adenosyl-L-homocysteine + Protein N6,N6-dimethyl-L-lysine (R04866, EC 2.1.1.354, 2.1.1.355, 2.1.1.356, 2.1.1.357, 2.1.1.359, 2.1.1.360, 2.1.1.362, 2.1.1.370, 2.1.1.371, 2.1.1.60). Catalysed by [histone H3]-lysine4 N-trimethyltransferase ASH1L: ash1l, 138619435; [histone H3]-lysine4 N-trimethyltransferase MLL1: kmt2a; [histone H3]-lysine4 N-trimethyltransferase MLL3: kmt2cb, kmt2ca; [histone H3]-lysine4 N-trimethyltransferase MLL5: kmt2e; [histone H3]-lysine9 N-trimethyltransferase SUV39H: 138614732; [histone H3]-lysine9 N-trimethyltransferase EHMT: ehmt2, ehmt1b, ehmt1a; [histone H3]-lysine4 N-trimethyltransferase SETD1: setd1a, setd1ba; [histone H3]-lysine36 N-trimethyltransferase: setd2; [histone H3]-lysine36 N-dimethyltransferase NSD2: nsd2; [histone H3]-lysine4 N-dimethyltransferase / [histone H3]-lysine27 N-dimethyltransferase: nsd3; [histone H3]-lysine4/36 N-trimethyltransferase SMYD: smyd1a, smyd2a, smyd3, 138619814, smyd1b; [histone H3]-lysine79 N-trimethyltransferase: dot1l; [histone H4]-N-methyl-L-lysine20 N-methyltransferase: kmt5b (138631142), kmt5c (138632142); [histone H3]-lysine27 N-trimethyltransferase EZH2: ezh2; [histone H3]-lysine9 N-trimethyltransferase PRDM2: prdm2a, prdm2b; [histone H3]-lysine36 N-dimethyltransferase SETMAR: setmar; [histone H3]-lysine4 N-trimethyltransferase MLL4: kmt2ba, kmt2bb; [histone H3]-lysine36 N-dimethyltransferase NSD1: nsd1a, nsd1b; [histone H3]-lysine27 N-trimethyltransferase EZH1: ezh1; [histone H3]-lysine9 N-trimethyltransferase SETDB2: setdb2; calmodulin-lysine N-methyltransferase: camkmt; [histone H3]-lysine4 N-trimethyltransferase PRDM7/9: 138633628.
- Protein N6,N6-dimethyl-L-lysine <=> Protein N6,N6,N6-trimethyl-L-lysine. S-Adenosyl-L-methionine + Protein N6,N6-dimethyl-L-lysine <=> S-Adenosyl-L-homocysteine + Protein N6,N6,N6-trimethyl-L-lysine (R04867, EC 2.1.1.354, 2.1.1.355, 2.1.1.356, 2.1.1.359, 2.1.1.360, 2.1.1.366, 2.1.1.60). Catalysed by [histone H3]-lysine4 N-trimethyltransferase ASH1L: ash1l, 138619435; [histone H3]-lysine4 N-trimethyltransferase MLL1: kmt2a; [histone H3]-lysine4 N-trimethyltransferase MLL3: kmt2cb, kmt2ca; [histone H3]-lysine4 N-trimethyltransferase MLL5: kmt2e; [histone H3]-lysine9 N-trimethyltransferase SUV39H: 138614732; [histone H3]-lysine9 N-trimethyltransferase EHMT: ehmt2, ehmt1b, ehmt1a; [histone H3]-N6,N6-dimethyl-lysine9 N-methyltransferase: setdb1b (138619413); [histone H3]-lysine4 N-trimethyltransferase SETD1: setd1a, setd1ba; [histone H3]-lysine36 N-trimethyltransferase: setd2; [histone H3]-lysine36 N-dimethyltransferase NSD2: nsd2; [histone H3]-lysine4 N-dimethyltransferase / [histone H3]-lysine27 N-dimethyltransferase: nsd3; [histone H3]-lysine4/36 N-trimethyltransferase SMYD: smyd1a, smyd2a, smyd3, 138619814, smyd1b; [histone H3]-lysine79 N-trimethyltransferase: dot1l; [histone H3]-lysine27 N-trimethyltransferase EZH2: ezh2; [histone H3]-lysine9 N-trimethyltransferase PRDM2: prdm2a, prdm2b; [histone H3]-lysine4 N-trimethyltransferase MLL4: kmt2ba, kmt2bb; [histone H3]-lysine36 N-dimethyltransferase NSD1: nsd1a, nsd1b; [histone H3]-lysine27 N-trimethyltransferase EZH1: ezh1; [histone H3]-lysine9 N-trimethyltransferase SETDB2: setdb2; calmodulin-lysine N-methyltransferase: camkmt; [histone H3]-lysine4 N-trimethyltransferase PRDM7/9: 138633628.
- Glutaminyl-tRNA <=> L-Glutamyl-tRNA(Gln). Glutaminyl-tRNA + L-Glutamate + Orthophosphate + ADP <=> L-Glutamyl-tRNA(Gln) + L-Glutamine + ATP + H2O (R03905, EC 6.3.5.7). Catalysed by aspartyl-tRNA(Asn)/glutamyl-tRNA(Gln) amidotransferase subunit A: qrsl1 (138635016); aspartyl-tRNA(Asn)/glutamyl-tRNA(Gln) amidotransferase subunit B: gatb (138615559).
- Chondroitin <=> Dermatan (R04104, EC 5.1.3.19). Catalysed by chondroitin-glucuronate 5-epimerase: 138619721, dse (138637116).
- 3-Hydroxyisovaleryl-CoA <=> 3-Methylcrotonyl-CoA. 3-Hydroxyisovaleryl-CoA <=> 3-Methylcrotonyl-CoA + H2O (R04137, EC 4.2.1.17). Catalysed by enoyl-CoA hydratase: echs1; enoyl-CoA hydratase / 3-hydroxyacyl-CoA dehydrogenase / 3,2-trans-enoyl-CoA isomerase: ehhadh; enoyl-CoA hydratase / long-chain 3-hydroxyacyl-CoA dehydrogenase: hadhab.
- 2-Acyl-1-alkyl-sn-glycero-3-phosphate <=> 1-Alkyl-2-acylglycerol. 2-Acyl-1-alkyl-sn-glycero-3-phosphate + H2O <=> 1-Alkyl-2-acylglycerol + Orthophosphate (R04162, EC 3.1.3.4). Catalysed by phospholipid phosphatase: plpp2b, 138630317, plpp1a.
- Globoside <=> alpha-D-Galactosyl-(1->4)-beta-D-galactosyl-(1->4)-beta-D-glucosyl-(1<->1)-ceramide. alpha-D-Galactosyl-(1->4)-beta-D-galactosyl-(1->4)-beta-D-glucosyl-(1<->1)-ceramide + N-Acetyl-D-galactosamine <=> Globoside + H2O (R04184, EC 3.2.1.52). Catalysed by hexosaminidase: hexb, hexa.
- alpha-D-Galactosyl-(1->4)-beta-D-galactosyl-(1->4)-beta-D-glucosyl-(1<->1)-ceramide <=> Lactosylceramide. alpha-D-Galactosyl-(1->4)-beta-D-galactosyl-(1->4)-beta-D-glucosyl-(1<->1)-ceramide + H2O <=> D-Galactose + Lactosylceramide (R03618, EC 3.2.1.22). Catalysed by alpha-galactosidase: gla.
- (2S,3S)-3-Hydroxy-2-methylbutanoyl-CoA <=> 2-Methylacetoacetyl-CoA. (2S,3S)-3-Hydroxy-2-methylbutanoyl-CoA + NAD+ <=> 2-Methylacetoacetyl-CoA + NADH + H+ (R04203, EC 1.1.1.178, 1.1.1.35). Catalysed by 3-hydroxyacyl-CoA dehydrogenase: hadh; enoyl-CoA hydratase / 3-hydroxyacyl-CoA dehydrogenase / 3,2-trans-enoyl-CoA isomerase: ehhadh; 3-hydroxyacyl-CoA dehydrogenase / 3-hydroxy-2-methylbutyryl-CoA dehydrogenase: hsd17b10 (138634789).
- (2S,3S)-3-Hydroxy-2-methylbutanoyl-CoA <=> 2-Methylbut-2-enoyl-CoA. (2S,3S)-3-Hydroxy-2-methylbutanoyl-CoA <=> 2-Methylbut-2-enoyl-CoA + H2O (R04204, EC 4.2.1.17). Catalysed by enoyl-CoA hydratase: echs1; enoyl-CoA hydratase / 3-hydroxyacyl-CoA dehydrogenase / 3,2-trans-enoyl-CoA isomerase: ehhadh; enoyl-CoA hydratase / long-chain 3-hydroxyacyl-CoA dehydrogenase: hadhab.
- 2-Methylbut-2-enoyl-CoA <=> (S)-2-Methylbutanoyl-CoA. (S)-2-Methylbutanoyl-CoA + Acceptor <=> 2-Methylbut-2-enoyl-CoA + Reduced acceptor (R03172, EC 1.3.8.1, 1.3.8.5, 1.3.8.7). Catalysed by butyryl-CoA dehydrogenase: acads; acyl-CoA dehydrogenase: acadm; short-chain 2-methylacyl-CoA dehydrogenase: acadsb.
- 2-Aminoethylphosphonate <=> CMP-2-aminoethylphosphonate. CTP + 2-Aminoethylphosphonate <=> Diphosphate + CMP-2-aminoethylphosphonate (R04247, EC 2.7.7.14). Catalysed by ethanolamine-phosphate cytidylyltransferase: 138623372, pcyt2.
- CMP-2-aminoethylphosphonate <=> Diacylglyceryl-2-aminoethylphosphonate. CMP-2-aminoethylphosphonate + 1,2-Diacyl-sn-glycerol <=> CMP + Diacylglyceryl-2-aminoethylphosphonate (R04920, EC 2.7.8.1). Catalysed by ethanolaminephosphotransferase: selenoi; choline/ethanolamine phosphotransferase: cept1b.
- trans-3-Hydroxy-L-proline <=> 1-Pyrroline-2-carboxylate. trans-3-Hydroxy-L-proline <=> 1-Pyrroline-2-carboxylate + H2O (R04374, EC 4.2.1.77). Catalysed by trans-L-3-hydroxyproline dehydratase: 138619830.
- 1-(1-Alkenyl)-sn-glycero-3-phosphoethanolamine <=> O-1-Alk-1-enyl-2-acyl-sn-glycero-3-phosphoethanolamine. Acyl-CoA + 1-(1-Alkenyl)-sn-glycero-3-phosphoethanolamine <=> CoA + O-1-Alk-1-enyl-2-acyl-sn-glycero-3-phosphoethanolamine (R04413, EC 2.3.1.121). Catalysed by lysophospholipid acyltransferase: lpcat4.
- O-1-Alk-1-enyl-2-acyl-sn-glycero-3-phosphoethanolamine <=> 1-Alkyl-2-acylglycerophosphoethanolamine. 1-Alkyl-2-acylglycerophosphoethanolamine + 2 Ferrocytochrome b5 + Oxygen + 2 H+ <=> O-1-Alk-1-enyl-2-acyl-sn-glycero-3-phosphoethanolamine + 2 Ferricytochrome b5 + 2 H2O (R04571, EC 1.14.19.77). Catalysed by plasmanylethanolamine desaturase: peds1b (138624238), peds1a (138631742).
- O-1-Alk-1-enyl-2-acyl-sn-glycero-3-phosphoethanolamine <=> 1-Alkenyl-2-acylglycerol. O-1-Alk-1-enyl-2-acyl-sn-glycero-3-phosphoethanolamine + CMP <=> 1-Alkenyl-2-acylglycerol + CDP-ethanolamine (R07384, EC 2.7.8.1). Catalysed by ethanolaminephosphotransferase: selenoi; choline/ethanolamine phosphotransferase: cept1b.
- O-1-Alk-1-enyl-2-acyl-sn-glycero-3-phosphoethanolamine <=> 2-Acyl-1-(1-alkenyl)-sn-glycero-3-phosphate. O-1-Alk-1-enyl-2-acyl-sn-glycero-3-phosphoethanolamine + H2O <=> 2-Acyl-1-(1-alkenyl)-sn-glycero-3-phosphate + Ethanolamine (R07385, EC 3.1.4.4). Catalysed by phospholipase D1/2: pld1b, pld1a, pld2; phospholipase D3/4: pld7, pld3, 138632827.
- Phosphatidylinositol-3,4,5-trisphosphate <=> 1-Phosphatidyl-D-myo-inositol 4,5-bisphosphate. Phosphatidylinositol-3,4,5-trisphosphate + H2O <=> 1-Phosphatidyl-D-myo-inositol 4,5-bisphosphate + Orthophosphate (R04513, EC 3.1.3.67). Catalysed by phosphatidylinositol-3,4,5-trisphosphate 3-phosphatase and dual-specificity protein phosphatase PTEN: 138617632, ptenb.
- Phosphatidylinositol-3,4,5-trisphosphate <=> 1-Phosphatidyl-D-myo-inositol 4,5-bisphosphate. ATP + 1-Phosphatidyl-D-myo-inositol 4,5-bisphosphate <=> ADP + Phosphatidylinositol-3,4,5-trisphosphate (R04545, EC 2.7.1.153). Catalysed by phosphatidylinositol-4,5-bisphosphate 3-kinase catalytic subunit alpha/beta/delta: pik3cd (138615393), pik3cb (138619181), 138624477, 138629005, 138636727; phosphatidylinositol-4,5-bisphosphate 3-kinase catalytic subunit gamma: pik3cg (138621808), 138626597.
- D-Galactosyl-N-acetyl-D-galactosaminyl-(N-acetylneuraminyl)-D-galactosyl-D-glucosylceramide <=> N-Acetyl-D-galactosaminyl-(N-acetylneuraminyl)-D-galactosyl-D-glucosylceramide. D-Galactosyl-N-acetyl-D-galactosaminyl-(N-acetylneuraminyl)-D-galactosyl-D-glucosylceramide + H2O <=> N-Acetyl-D-galactosaminyl-(N-acetylneuraminyl)-D-galactosyl-D-glucosylceramide + D-Galactose (R04633, EC 3.2.1.23). Catalysed by beta-galactosidase: glb1.
- N-Acetyl-D-galactosaminyl-(N-acetylneuraminyl)-D-galactosyl-D-glucosylceramide <=> GM3. N-Acetyl-D-galactosaminyl-(N-acetylneuraminyl)-D-galactosyl-D-glucosylceramide + H2O <=> GM3 + N-Acetyl-D-galactosamine (R04586, EC 3.2.1.52). Catalysed by hexosaminidase: hexb, hexa.
- GM3 <=> Lactosylceramide. Lactosylceramide + N-Acetylneuraminate <=> GM3 + H2O (R03491, EC 3.2.1.18). Catalysed by sialidase-1: neu1; sialidase-2/3/4: neu4, 138629533.
- 21-Deoxycortisol <=> 11beta-Hydroxyprogesterone. 21-Deoxycortisol + [Oxidized NADPH---hemoprotein reductase] + H2O <=> 11beta-Hydroxyprogesterone + [Reduced NADPH---hemoprotein reductase] + Oxygen (R04852, EC 1.14.14.19). Catalysed by steroid 17alpha-monooxygenase / 17alpha-hydroxyprogesterone deacetylase: cyp17a1, cyp17a2.
- 5-Hydroxyindoleacetaldehyde <=> 5-Hydroxyindoleacetate. 5-Hydroxyindoleacetaldehyde + NAD+ + H2O <=> 5-Hydroxyindoleacetate + H+ + NADH (R04903, EC 1.2.1.3). Catalysed by aldehyde dehydrogenase (NAD+): aldh16a1, 138631999, aldh3a2b, 138636739, 138636740; aldehyde dehydrogenase family 9 member A1: aldh9a1b, aldh9a1a.1; aldehyde dehydrogenase family 7 member A1: aldh7a1.
